Cardiolipin Biosynthesis CL(i-13:0/i-12:0/i-16:0/a-17:0)[rac] (SMP0554985)

Organism: Bos taurus
Category: Metabolite Pathway / Metabolic
Propagated by homology from SMP0376768

Description:
Cardiolipin (CL) is an important component of the inner mitochondrial membrane where it constitutes about 20% of the total lipid composition. It is essential for the optimal function of numerous enzymes that are involved in mitochondrial energy metabolism (Wikipedia). Cardiolipin biosynthesis occurs mainly in the mitochondria, but there also exists an alternative synthesis route for CDP-diacylglycerol that takes place in the endoplasmic reticulum. This second route may supplement this pathway. All membrane-localized enzymes are coloured dark green in the image. First, dihydroxyacetone phosphate (or glycerone phosphate) from glycolysis is used by the cytosolic enzyme glycerol-3-phosphate dehydrogenase [NAD(+)] to synthesize sn-glycerol 3-phosphate. Second, the mitochondrial outer membrane enzyme glycerol-3-phosphate acyltransferase esterifies an acyl-group to the sn-1 position of sn-glycerol 3-phosphate to form 1-acyl-sn-glycerol 3-phosphate (lysophosphatidic acid or LPA). Third, the enzyme 1-acyl-sn-glycerol-3-phosphate acyltransferase converts LPA into phosphatidic acid (PA or 1,2-diacyl-sn-glycerol 3-phosphate) by esterifying an acyl-group to the sn-2 position of the glycerol backbone. PA is then transferred to the inner mitochondrial membrane to continue cardiolipin synthesis. Fourth, magnesium-dependent phosphatidate cytidylyltransferase catalyzes the conversion of PA into CDP-diacylglycerol. Fifth, CDP-diacylglycerol--glycerol-3-phosphate 3-phosphatidyltransferase synthesizes phosphatidylglycerophosphate (PGP). Sixth, phosphatidylglycerophosphatase and protein-tyrosine phosphatase dephosphorylates PGP to form phosphatidylglycerol (PG). Last, cardiolipin synthase catalyzes the synthesis of cardiolipin by transferring a phosphatidyl group from a second CDP-diacylglycerol to PG. It requires a divalent metal cation cofactor.

Proteins:
Glycerol-3-phosphate dehydrogenase [NAD(+)], cytoplasmic (GPD1, Q5EA88); Glycerol-3-phosphate dehydrogenase [NAD(+)], cytoplasmic (GPD1, Q2HJE6); Phosphatidate cytidylyltransferase 2 (CDS2, A0JNC1); CDP-diacylglycerol--glycerol-3-phosphate 3-phosphatidyltransferase, mitochondrial (PGS1, Q2KJ28); Glycerol-3-phosphate acyltransferase; 1-Acyl-sn-glycerol-3-phosphate acyltransferase epsilon; Phosphatidylglycerophosphatase and protein-tyrosine phosphatase 1; Cardiolipin synthase

Genes in the diagram:
GPAM, AGPAT4, PTPMT1, CRLS1

Metabolites:
CDP-DG(i-13:0/i-12:0); CDP-DG(i-16:0/a-17:0); Coenzyme A; Cytidine monophosphate; Cytidine triphosphate; Dihydroxyacetone phosphate; Glycerol 3-phosphate; Hydrogen Ion; Isododecanoyl-CoA; Isotridecanoyl-CoA; LysoPA(i-13:0/0:0); NAD; NADH; PA(i-13:0/i-12:0); PG(16:0/16:0); PGP(i-13:0/i-12:0); Phosphate; Pyrophosphate; Water

Reactions among these elements:
1. Dihydroxyacetone phosphate + NADH => Glycerol 3-phosphate + NAD; catalyst: Glycerol-3-phosphate dehydrogenase [NAD(+)], cytoplasmic (GPD1)
2. Isotridecanoyl-CoA + Glycerol 3-phosphate => Coenzyme A + LysoPA(i-13:0/0:0); catalyst: Glycerol-3-phosphate acyltransferase
3. LysoPA(i-13:0/0:0) + Isododecanoyl-CoA => PA(i-13:0/i-12:0) + Coenzyme A; catalyst: 1-Acyl-sn-glycerol-3-phosphate acyltransferase epsilon
4. Cytidine triphosphate + PA(i-13:0/i-12:0) => Pyrophosphate + CDP-DG(i-13:0/i-12:0); catalyst: Phosphatidate cytidylyltransferase 2
5. CDP-DG(i-13:0/i-12:0) + Glycerol 3-phosphate => PGP(i-13:0/i-12:0) + Cytidine monophosphate; catalyst: CDP-diacylglycerol--glycerol-3-phosphate 3-phosphatidyltransferase, mitochondrial

References:
PMID 16305752, PMID 16276094, PMID 19393038